One subsystem of blankName (saracardoso/Metabolic_Models), a genome-scale metabolic model of Homo sapiens: 40 reactions and 39 genes.

- H2O + SAH -> adenosine + homocysteine in the cytosol. MAR03877 (EC 3.3.1.1), encoded by AHCY or AHCYL2 or AHCYL1. PMID 8093102. Closed in the default model.
- homocysteine + serine -> H2O + L-cystathionine in the cytosol. MAR03879 (EC 4.2.1.22), encoded by CBS. PMID 681363. Closed in the default model.
- H2O + L-cystathionine -> 2-oxobutyrate + cysteine + H+ + NH3 in the cytosol. MAR03881 (EC 4.4.1.1), encoded by CTH. PMID 10212249, 629532.
- AKG + cysteine <-> glutamate + mercaptopyruvate in the cytosol. MAR03912 (EC 2.6.1.1, 2.6.1.3), encoded by GOT1 or GOT2. PMID 7426616, 7719646.
- 4-methylthio-2-oxobutanoic acid + glutamate -> AKG + methionine in the cytosol. MAR05391 (EC 2.6.1.5), encoded by TAT. Closed in the default model.
- 3-sulfopyruvate + glutamate <-> AKG + L-cysteate in the cytosol. MAR08066 (EC 2.6.1.1, 2.6.1.3), encoded by GOT1 or GOT2.
- ATP + H2O + methionine -> Pi + PPi + SAM in the cytosol. MAR03875 (EC 2.5.1.6), encoded by MAT2B or MAT1A or MAT2A. PMID 7213623.
- H2O + methionine + O2 -> 4-methylthio-2-oxobutanoic acid + H+ + H2O2 + NH3 in the cytosol. MAR05390 (EC 1.4.3.2), encoded by IL4I1.
- methionine + pyruvate -> alanine + 4-Methyl-Thio-Oxo-Butyrate in the cytosol. Methionine Transaminase (EC 3.1.1.3), no gene assigned. PMID 1770796, 3689352, 7848263, 619045. Closed in the default model.
- H+ + 4-Methyl-Thio-Oxo-Butyrate -> CO2 + 3-Methyl-Thio-Propionate in the cytosol. Methionine Decarboxylase (EC 3.1.1.3), no gene assigned. PMID 100496, 619045. Closed in the default model.
- H+ + mercaptopyruvate + sulfite -> H2S2O3 + pyruvate in the cytosol. MAR03928 (EC 2.8.1.2), encoded by MPST or TST. PMID 1953758, 851908. Closed in the default model.
- cysteine + H2O <-> H+ + H2S + NH4+ + pyruvate in the cytosol. L-Cysteine L-Homocysteine-Lyase (Deaminating) (EC 4.4.1.1), encoded by CTH. PMID 10212249, 629532.
- H+ + H2S + serine -> cysteine + H2O in the cytosol. MAR04323 (EC 4.2.1.22), encoded by CBS. PMID 681363. Closed in the default model.
- cystine + H+ + NADH <-> 2 cysteine + NAD+ in the cytosol. MAR03996 (EC 1.8.1.6), no gene assigned.
- cysteine + H2O -> 2 H+ + H2S + NH3 + pyruvate in the cytosol. MAR04302 (EC 4.4.1.1, 4.4.1.8), encoded by CTH. PMID 10212249, 629532.
- 3-mercaptolactate + cysteine + NAD+ -> 3-mercaptolactate-cysteine-disulfide + H+ + NADH in the cytosol. MAR08685, no gene assigned.
- cysteine + H+ + sulfite -> S-Sulfo-L-Cysteine in the cytosol. Formation of Sulfocysteine, no gene assigned. PMID 2621485. Closed in the default model.
- mercaptopyruvate + sulfite -> pyruvate + thiosulfate in the cytosol. MAR06515 (EC 2.8.1.2), encoded by MPST or TST.
- hydrogen-cyanide + mercaptopyruvate -> H+ + pyruvate + thiocyanate in the cytosol. MAR06518 (EC 2.8.1.2), encoded by MPST or TST.
- 3-mercaptolactate + NAD+ <-> H+ + mercaptopyruvate + NADH in the cytosol. MAR06519 (EC 1.1.1.27), encoded by LDHB or UEVLD or LDHC or LDHAL6A or LDHAL6B.
- 5-methyl-THF + homocysteine -> H+ + methionine + THF in the cytosol. MAR03917 (EC 2.1.1.13), encoded by MTR. PMID 7961628, 9013615.
- H2O + homocysteine-thiolactone <-> H+ + homocysteine in the cytosol. MAR03920 (EC 3.1.1.2), encoded by PON1 or PON3 or PON2. PMID 12234471, 11226414.
- 2 GSH + L-Homocystine <-> GSSG + 2 homocysteine in the cytosol. Formation of Homocystine, no gene assigned. PMID 6808450, 24302617.
- H2O + N-acetylmethionine -> acetate + methionine in the cytosol. MAR03919 (EC 3.5.1.14), encoded by ABHD14A-ACY1 or ACY1. PMID 9518469. Closed in the default model.
- cystine + H+ + NADPH -> 2 cysteine + NADP+ in the cytosol. MAR03995 (EC 1.8.1.9), encoded by ATG9B or TXNRD2 or TXNRD3 or TXNRD1. PMID 18042542. Closed in the default model.
- PAPS + thioredoxin -> 2 H+ + oxidized thioredoxin + PAP + sulfite in the cytosol. MAR05381, encoded by SULT1A3. Closed in the default model.
- methylthioribose-1p -> S-methyl-5-thio-D-ribulose-1-phosphate in the cytosol. MAR05385 (EC 5.3.1.23), encoded by MRI1.
- S-methyl-5-thio-D-ribulose-1-phosphate -> 2,3-diketo-5-methylthiopentyl-1-phosphate + H2O in the cytosol. MAR05386 (EC 4.2.1.109), encoded by APIP.
- 2,3-diketo-5-methylthiopentyl-1-phosphate + H2O -> 1,2-dihydroxy-5-(methylthio)pent-1-en-3-one + Pi in the cytosol. Acireductone Synthase (EC 3.1.3.77), encoded by ENOPH1. PMID 21749716.
- 1,2-dihydroxy-5-(methylthio)pent-1-en-3-one + O2 -> 4-methylthio-2-oxobutanoic acid + formate + 2 H+ in the cytosol. Acireductone Dixoygenase 1 (EC 1.13.11.54), encoded by ADI1. PMID 21749716.
- CoA + H+ + N-acetylmethionine -> acetyl-CoA + methionine in the mitochondria. MAR05418 (EC 2.3.1.1), encoded by NAGS. PMID 12594532, 12459178. Closed in the default model.
- CoA + H+ + N-acetyl-L-cysteine <-> acetyl-CoA + cysteine in the mitochondria. MAR05419 (EC 2.3.1.1), encoded by NAGS. PMID 8898873, 7126172.
- hydrogen-cyanide + thiosulfate -> H+ + sulfite + thiocyanate in the mitochondria. MAR06520 (EC 2.8.1.1), encoded by MPST or TST. PMID 1953758, 9070219. Closed in the default model.
- H2O + O2 + sulfite -> H2O2 + sulfate in the mitochondria. MAR04189 (EC 1.8.3.1), encoded by SUOX. PMID 12763039, 16475804, 17459792. Closed in the default model.
- dehydroalanine + NADPH + PAPS -> L-cysteate + NADP+ + PAP in the cytosol. MAR08062, encoded by SULT1A3. Closed in the default model.
- (S)-3-sulfolactate + NAD+ <-> 3-sulfopyruvate + H+ + NADH in the cytosol. MAR08068 (EC 1.1.1.37), encoded by MDH1 or MDH1B.
- (S)-3-sulfolactate + NAD+ <-> 3-sulfopyruvate + H+ + NADH in the mitochondria. MAR08069 (EC 1.1.1.37), encoded by MDH2.
- 3-sulfopyruvate + glutamate <-> AKG + L-cysteate in the mitochondria. MAR08067 (EC 2.6.1.1, 2.6.1.3), encoded by GOT2.
- cystine + 2 GSH -> 2 cysteine + GSSG in the cytosol. MAR08682, no gene assigned. Closed in the default model.
- O2 + 2 hypotaurine -> 2 taurine in the extracellular. Hypotaurine Oxidase, Extracellular, no gene assigned. Closed in the default model.

Subsystem: Cysteine and methionine metabolism